The Consensus Genome-Scale Metabolic Model of Yeast (hongzhonglu/digital_cell_course): Sphingoglycolipid metabolism
Organism: Saccharomyces cerevisiae S288C
80 reactions and 1 gene.

reaction | equation | compartment | EC | gene rule | PMID
inositolphosphotransferase (PI (1-16:0, 2-16:1) MIPC-A (C24)) | mannosylinositol phosphorylceramide A (C24) [Golgi] + 1-phosphatidyl-1D-myo-inositol (1-16:0, 2-16:1) [Golgi membrane] => inositol phosphomannosylinositol phosphoceramide A (C24) [Golgi] + diglyceride (1-16:0, 2-16:1) [Golgi membrane] | several | 2.-.-.- | IPT1 | 18296751, 9368028
inositolphosphotransferase (PI (1-16:1, 2-16:1) MIPC-A (C24)) | mannosylinositol phosphorylceramide A (C24) [Golgi] + 1-phosphatidyl-1D-myo-inositol (1-16:1, 2-16:1) [Golgi membrane] => inositol phosphomannosylinositol phosphoceramide A (C24) [Golgi] + diglyceride (1-16:1, 2-16:1) [Golgi membrane] | several | 2.-.-.- | IPT1 | 18296751, 9368028
inositolphosphotransferase (PI (1-18:0, 2-16:1) MIPC-A (C24)) | mannosylinositol phosphorylceramide A (C24) [Golgi] + 1-phosphatidyl-1D-myo-inositol (1-18:0, 2-16:1) [Golgi membrane] => inositol phosphomannosylinositol phosphoceramide A (C24) [Golgi] + diglyceride (1-18:0, 2-16:1) [Golgi membrane] | several | 2.-.-.- | IPT1 | 18296751, 9368028
inositolphosphotransferase (PI (1-18:1, 2-16:1) MIPC-A (C24)) | mannosylinositol phosphorylceramide A (C24) [Golgi] + 1-phosphatidyl-1D-myo-inositol (1-18:1, 2-16:1) [Golgi membrane] => inositol phosphomannosylinositol phosphoceramide A (C24) [Golgi] + diglyceride (1-18:1, 2-16:1) [Golgi membrane] | several | 2.-.-.- | IPT1 | 18296751, 9368028
inositolphosphotransferase (PI (1-16:0, 2-18:1) MIPC-A (C24)) | mannosylinositol phosphorylceramide A (C24) [Golgi] + 1-phosphatidyl-1D-myo-inositol (1-16:0, 2-18:1) [Golgi membrane] => inositol phosphomannosylinositol phosphoceramide A (C24) [Golgi] + diglyceride (1-16:0, 2-18:1) [Golgi membrane] | several | 2.-.-.- | IPT1 | 18296751, 9368028
inositolphosphotransferase (PI (1-16:1, 2-18:1) MIPC-A (C24)) | mannosylinositol phosphorylceramide A (C24) [Golgi] + 1-phosphatidyl-1D-myo-inositol (1-16:1, 2-18:1) [Golgi membrane] => inositol phosphomannosylinositol phosphoceramide A (C24) [Golgi] + diglyceride (1-16:1, 2-18:1) [Golgi membrane] | several | 2.-.-.- | IPT1 | 18296751, 9368028
inositolphosphotransferase (PI (1-18:0, 2-18:1) MIPC-A (C24)) | mannosylinositol phosphorylceramide A (C24) [Golgi] + 1-phosphatidyl-1D-myo-inositol (1-18:0, 2-18:1) [Golgi membrane] => inositol phosphomannosylinositol phosphoceramide A (C24) [Golgi] + diglyceride (1-18:0, 2-18:1) [Golgi membrane] | several | 2.-.-.- | IPT1 | 18296751, 9368028
inositolphosphotransferase (PI (1-18:1, 2-18:1) MIPC-A (C24)) | mannosylinositol phosphorylceramide A (C24) [Golgi] + 1-phosphatidyl-1D-myo-inositol (1-18:1, 2-18:1) [Golgi membrane] => inositol phosphomannosylinositol phosphoceramide A (C24) [Golgi] + diglyceride (1-18:1, 2-18:1) [Golgi membrane] | several | 2.-.-.- | IPT1 | 18296751, 9368028
inositolphosphotransferase (PI (1-16:0, 2-16:1) MIPC-A (C26)) | mannosylinositol phosphorylceramide A (C26) [Golgi] + 1-phosphatidyl-1D-myo-inositol (1-16:0, 2-16:1) [Golgi membrane] => inositol phosphomannosylinositol phosphoceramide A (C26) [Golgi] + diglyceride (1-16:0, 2-16:1) [Golgi membrane] | several | 2.-.-.- | IPT1 | 18296751, 9368028
inositolphosphotransferase (PI (1-16:1, 2-16:1) MIPC-A (C26)) | mannosylinositol phosphorylceramide A (C26) [Golgi] + 1-phosphatidyl-1D-myo-inositol (1-16:1, 2-16:1) [Golgi membrane] => inositol phosphomannosylinositol phosphoceramide A (C26) [Golgi] + diglyceride (1-16:1, 2-16:1) [Golgi membrane] | several | 2.-.-.- | IPT1 | 18296751, 9368028
inositolphosphotransferase (PI (1-18:0, 2-16:1) MIPC-A (C26)) | mannosylinositol phosphorylceramide A (C26) [Golgi] + 1-phosphatidyl-1D-myo-inositol (1-18:0, 2-16:1) [Golgi membrane] => inositol phosphomannosylinositol phosphoceramide A (C26) [Golgi] + diglyceride (1-18:0, 2-16:1) [Golgi membrane] | several | 2.-.-.- | IPT1 | 18296751, 9368028
inositolphosphotransferase (PI (1-18:1, 2-16:1) MIPC-A (C26)) | mannosylinositol phosphorylceramide A (C26) [Golgi] + 1-phosphatidyl-1D-myo-inositol (1-18:1, 2-16:1) [Golgi membrane] => inositol phosphomannosylinositol phosphoceramide A (C26) [Golgi] + diglyceride (1-18:1, 2-16:1) [Golgi membrane] | several | 2.-.-.- | IPT1 | 18296751, 9368028
inositolphosphotransferase (PI (1-16:0, 2-18:1) MIPC-A (C26)) | mannosylinositol phosphorylceramide A (C26) [Golgi] + 1-phosphatidyl-1D-myo-inositol (1-16:0, 2-18:1) [Golgi membrane] => inositol phosphomannosylinositol phosphoceramide A (C26) [Golgi] + diglyceride (1-16:0, 2-18:1) [Golgi membrane] | several | 2.-.-.- | IPT1 | 18296751, 9368028
inositolphosphotransferase (PI (1-16:1, 2-18:1) MIPC-A (C26)) | mannosylinositol phosphorylceramide A (C26) [Golgi] + 1-phosphatidyl-1D-myo-inositol (1-16:1, 2-18:1) [Golgi membrane] => inositol phosphomannosylinositol phosphoceramide A (C26) [Golgi] + diglyceride (1-16:1, 2-18:1) [Golgi membrane] | several | 2.-.-.- | IPT1 | 18296751, 9368028
inositolphosphotransferase (PI (1-18:0, 2-18:1) MIPC-A (C26)) | mannosylinositol phosphorylceramide A (C26) [Golgi] + 1-phosphatidyl-1D-myo-inositol (1-18:0, 2-18:1) [Golgi membrane] => inositol phosphomannosylinositol phosphoceramide A (C26) [Golgi] + diglyceride (1-18:0, 2-18:1) [Golgi membrane] | several | 2.-.-.- | IPT1 | 18296751, 9368028
inositolphosphotransferase (PI (1-18:1, 2-18:1) MIPC-A (C26)) | mannosylinositol phosphorylceramide A (C26) [Golgi] + 1-phosphatidyl-1D-myo-inositol (1-18:1, 2-18:1) [Golgi membrane] => inositol phosphomannosylinositol phosphoceramide A (C26) [Golgi] + diglyceride (1-18:1, 2-18:1) [Golgi membrane] | several | 2.-.-.- | IPT1 | 18296751, 9368028
inositolphosphotransferase (PI (1-16:0, 2-16:1) MIPC-B' (C24)) | mannosylinositol phosphorylceramide B' (C24) [Golgi] + 1-phosphatidyl-1D-myo-inositol (1-16:0, 2-16:1) [Golgi membrane] => inositol phosphomannosylinositol phosphoceramide B' (C24) [Golgi] + diglyceride (1-16:0, 2-16:1) [Golgi membrane] | several | 2.-.-.- | IPT1 | 18296751, 9368028
inositolphosphotransferase (PI (1-16:1, 2-16:1) MIPC-B' (C24)) | mannosylinositol phosphorylceramide B' (C24) [Golgi] + 1-phosphatidyl-1D-myo-inositol (1-16:1, 2-16:1) [Golgi membrane] => inositol phosphomannosylinositol phosphoceramide B' (C24) [Golgi] + diglyceride (1-16:1, 2-16:1) [Golgi membrane] | several | 2.-.-.- | IPT1 | 18296751, 9368028
inositolphosphotransferase (PI (1-18:0, 2-16:1) MIPC-B' (C24)) | mannosylinositol phosphorylceramide B' (C24) [Golgi] + 1-phosphatidyl-1D-myo-inositol (1-18:0, 2-16:1) [Golgi membrane] => inositol phosphomannosylinositol phosphoceramide B' (C24) [Golgi] + diglyceride (1-18:0, 2-16:1) [Golgi membrane] | several | 2.-.-.- | IPT1 | 18296751, 9368028
inositolphosphotransferase (PI (1-18:1, 2-16:1) MIPC-B' (C24)) | mannosylinositol phosphorylceramide B' (C24) [Golgi] + 1-phosphatidyl-1D-myo-inositol (1-18:1, 2-16:1) [Golgi membrane] => inositol phosphomannosylinositol phosphoceramide B' (C24) [Golgi] + diglyceride (1-18:1, 2-16:1) [Golgi membrane] | several | 2.-.-.- | IPT1 | 18296751, 9368028
inositolphosphotransferase (PI (1-16:0, 2-18:1) MIPC-B' (C24)) | mannosylinositol phosphorylceramide B' (C24) [Golgi] + 1-phosphatidyl-1D-myo-inositol (1-16:0, 2-18:1) [Golgi membrane] => inositol phosphomannosylinositol phosphoceramide B' (C24) [Golgi] + diglyceride (1-16:0, 2-18:1) [Golgi membrane] | several | 2.-.-.- | IPT1 | 18296751, 9368028
inositolphosphotransferase (PI (1-16:1, 2-18:1) MIPC-B' (C24)) | mannosylinositol phosphorylceramide B' (C24) [Golgi] + 1-phosphatidyl-1D-myo-inositol (1-16:1, 2-18:1) [Golgi membrane] => inositol phosphomannosylinositol phosphoceramide B' (C24) [Golgi] + diglyceride (1-16:1, 2-18:1) [Golgi membrane] | several | 2.-.-.- | IPT1 | 18296751, 9368028
inositolphosphotransferase (PI (1-18:0, 2-18:1) MIPC-B' (C24)) | mannosylinositol phosphorylceramide B' (C24) [Golgi] + 1-phosphatidyl-1D-myo-inositol (1-18:0, 2-18:1) [Golgi membrane] => inositol phosphomannosylinositol phosphoceramide B' (C24) [Golgi] + diglyceride (1-18:0, 2-18:1) [Golgi membrane] | several | 2.-.-.- | IPT1 | 18296751, 9368028
inositolphosphotransferase (PI (1-18:1, 2-18:1) MIPC-B' (C24)) | mannosylinositol phosphorylceramide B' (C24) [Golgi] + 1-phosphatidyl-1D-myo-inositol (1-18:1, 2-18:1) [Golgi membrane] => inositol phosphomannosylinositol phosphoceramide B' (C24) [Golgi] + diglyceride (1-18:1, 2-18:1) [Golgi membrane] | several | 2.-.-.- | IPT1 | 18296751, 9368028
inositolphosphotransferase (PI (1-16:0, 2-16:1) MIPC-B' (C26)) | mannosylinositol phosphorylceramide B' (C26) [Golgi] + 1-phosphatidyl-1D-myo-inositol (1-16:0, 2-16:1) [Golgi membrane] => inositol phosphomannosylinositol phosphoceramide B' (C26) [Golgi] + diglyceride (1-16:0, 2-16:1) [Golgi membrane] | several | 2.-.-.- | IPT1 | 18296751, 9368028
inositolphosphotransferase (PI (1-16:1, 2-16:1) MIPC-B' (C26)) | mannosylinositol phosphorylceramide B' (C26) [Golgi] + 1-phosphatidyl-1D-myo-inositol (1-16:1, 2-16:1) [Golgi membrane] => inositol phosphomannosylinositol phosphoceramide B' (C26) [Golgi] + diglyceride (1-16:1, 2-16:1) [Golgi membrane] | several | 2.-.-.- | IPT1 | 18296751, 9368028
inositolphosphotransferase (PI (1-18:0, 2-16:1) MIPC-B' (C26)) | mannosylinositol phosphorylceramide B' (C26) [Golgi] + 1-phosphatidyl-1D-myo-inositol (1-18:0, 2-16:1) [Golgi membrane] => inositol phosphomannosylinositol phosphoceramide B' (C26) [Golgi] + diglyceride (1-18:0, 2-16:1) [Golgi membrane] | several | 2.-.-.- | IPT1 | 18296751, 9368028
inositolphosphotransferase (PI (1-18:1, 2-16:1) MIPC-B' (C26)) | mannosylinositol phosphorylceramide B' (C26) [Golgi] + 1-phosphatidyl-1D-myo-inositol (1-18:1, 2-16:1) [Golgi membrane] => inositol phosphomannosylinositol phosphoceramide B' (C26) [Golgi] + diglyceride (1-18:1, 2-16:1) [Golgi membrane] | several | 2.-.-.- | IPT1 | 18296751, 9368028
inositolphosphotransferase (PI (1-16:0, 2-18:1) MIPC-B' (C26)) | mannosylinositol phosphorylceramide B' (C26) [Golgi] + 1-phosphatidyl-1D-myo-inositol (1-16:0, 2-18:1) [Golgi membrane] => inositol phosphomannosylinositol phosphoceramide B' (C26) [Golgi] + diglyceride (1-16:0, 2-18:1) [Golgi membrane] | several | 2.-.-.- | IPT1 | 18296751, 9368028
inositolphosphotransferase (PI (1-16:1, 2-18:1) MIPC-B' (C26)) | mannosylinositol phosphorylceramide B' (C26) [Golgi] + 1-phosphatidyl-1D-myo-inositol (1-16:1, 2-18:1) [Golgi membrane] => inositol phosphomannosylinositol phosphoceramide B' (C26) [Golgi] + diglyceride (1-16:1, 2-18:1) [Golgi membrane] | several | 2.-.-.- | IPT1 | 18296751, 9368028
inositolphosphotransferase (PI (1-18:0, 2-18:1) MIPC-B' (C26)) | mannosylinositol phosphorylceramide B' (C26) [Golgi] + 1-phosphatidyl-1D-myo-inositol (1-18:0, 2-18:1) [Golgi membrane] => inositol phosphomannosylinositol phosphoceramide B' (C26) [Golgi] + diglyceride (1-18:0, 2-18:1) [Golgi membrane] | several | 2.-.-.- | IPT1 | 18296751, 9368028
inositolphosphotransferase (PI (1-18:1, 2-18:1) MIPC-B' (C26)) | mannosylinositol phosphorylceramide B' (C26) [Golgi] + 1-phosphatidyl-1D-myo-inositol (1-18:1, 2-18:1) [Golgi membrane] => inositol phosphomannosylinositol phosphoceramide B' (C26) [Golgi] + diglyceride (1-18:1, 2-18:1) [Golgi membrane] | several | 2.-.-.- | IPT1 | 18296751, 9368028
inositolphosphotransferase (PI (1-16:0, 2-16:1) MIPC-B (C24)) | mannosylinositol phosphorylceramide B (C24) [Golgi] + 1-phosphatidyl-1D-myo-inositol (1-16:0, 2-16:1) [Golgi membrane] => inositol phosphomannosylinositol phosphoceramide B (C24) [Golgi] + diglyceride (1-16:0, 2-16:1) [Golgi membrane] | several | 2.-.-.- | IPT1 | 18296751, 9368028
inositolphosphotransferase (PI (1-16:1, 2-16:1) MIPC-B (C24)) | mannosylinositol phosphorylceramide B (C24) [Golgi] + 1-phosphatidyl-1D-myo-inositol (1-16:1, 2-16:1) [Golgi membrane] => inositol phosphomannosylinositol phosphoceramide B (C24) [Golgi] + diglyceride (1-16:1, 2-16:1) [Golgi membrane] | several | 2.-.-.- | IPT1 | 18296751, 9368028
inositolphosphotransferase (PI (1-18:0, 2-16:1) MIPC-B (C24)) | mannosylinositol phosphorylceramide B (C24) [Golgi] + 1-phosphatidyl-1D-myo-inositol (1-18:0, 2-16:1) [Golgi membrane] => inositol phosphomannosylinositol phosphoceramide B (C24) [Golgi] + diglyceride (1-18:0, 2-16:1) [Golgi membrane] | several | 2.-.-.- | IPT1 | 18296751, 9368028
inositolphosphotransferase (PI (1-18:1, 2-16:1) MIPC-B (C24)) | mannosylinositol phosphorylceramide B (C24) [Golgi] + 1-phosphatidyl-1D-myo-inositol (1-18:1, 2-16:1) [Golgi membrane] => inositol phosphomannosylinositol phosphoceramide B (C24) [Golgi] + diglyceride (1-18:1, 2-16:1) [Golgi membrane] | several | 2.-.-.- | IPT1 | 18296751, 9368028
inositolphosphotransferase (PI (1-16:0, 2-18:1) MIPC-B (C24)) | mannosylinositol phosphorylceramide B (C24) [Golgi] + 1-phosphatidyl-1D-myo-inositol (1-16:0, 2-18:1) [Golgi membrane] => inositol phosphomannosylinositol phosphoceramide B (C24) [Golgi] + diglyceride (1-16:0, 2-18:1) [Golgi membrane] | several | 2.-.-.- | IPT1 | 18296751, 9368028
inositolphosphotransferase (PI (1-16:1, 2-18:1) MIPC-B (C24)) | mannosylinositol phosphorylceramide B (C24) [Golgi] + 1-phosphatidyl-1D-myo-inositol (1-16:1, 2-18:1) [Golgi membrane] => inositol phosphomannosylinositol phosphoceramide B (C24) [Golgi] + diglyceride (1-16:1, 2-18:1) [Golgi membrane] | several | 2.-.-.- | IPT1 | 18296751, 9368028
inositolphosphotransferase (PI (1-18:0, 2-18:1) MIPC-B (C24)) | mannosylinositol phosphorylceramide B (C24) [Golgi] + 1-phosphatidyl-1D-myo-inositol (1-18:0, 2-18:1) [Golgi membrane] => inositol phosphomannosylinositol phosphoceramide B (C24) [Golgi] + diglyceride (1-18:0, 2-18:1) [Golgi membrane] | several | 2.-.-.- | IPT1 | 18296751, 9368028
inositolphosphotransferase (PI (1-18:1, 2-18:1) MIPC-B (C24)) | mannosylinositol phosphorylceramide B (C24) [Golgi] + 1-phosphatidyl-1D-myo-inositol (1-18:1, 2-18:1) [Golgi membrane] => inositol phosphomannosylinositol phosphoceramide B (C24) [Golgi] + diglyceride (1-18:1, 2-18:1) [Golgi membrane] | several | 2.-.-.- | IPT1 | 18296751, 9368028
inositolphosphotransferase (PI (1-16:0, 2-16:1) MIPC-B (C26)) | mannosylinositol phosphorylceramide B (C26) [Golgi] + 1-phosphatidyl-1D-myo-inositol (1-16:0, 2-16:1) [Golgi membrane] => inositol phosphomannosylinositol phosphoceramide B (C26) [Golgi] + diglyceride (1-16:0, 2-16:1) [Golgi membrane] | several | 2.-.-.- | IPT1 | 18296751, 9368028
inositolphosphotransferase (PI (1-16:1, 2-16:1) MIPC-B (C26)) | mannosylinositol phosphorylceramide B (C26) [Golgi] + 1-phosphatidyl-1D-myo-inositol (1-16:1, 2-16:1) [Golgi membrane] => inositol phosphomannosylinositol phosphoceramide B (C26) [Golgi] + diglyceride (1-16:1, 2-16:1) [Golgi membrane] | several | 2.-.-.- | IPT1 | 18296751, 9368028
inositolphosphotransferase (PI (1-18:0, 2-16:1) MIPC-B (C26)) | mannosylinositol phosphorylceramide B (C26) [Golgi] + 1-phosphatidyl-1D-myo-inositol (1-18:0, 2-16:1) [Golgi membrane] => inositol phosphomannosylinositol phosphoceramide B (C26) [Golgi] + diglyceride (1-18:0, 2-16:1) [Golgi membrane] | several | 2.-.-.- | IPT1 | 18296751, 9368028
inositolphosphotransferase (PI (1-18:1, 2-16:1) MIPC-B (C26)) | mannosylinositol phosphorylceramide B (C26) [Golgi] + 1-phosphatidyl-1D-myo-inositol (1-18:1, 2-16:1) [Golgi membrane] => inositol phosphomannosylinositol phosphoceramide B (C26) [Golgi] + diglyceride (1-18:1, 2-16:1) [Golgi membrane] | several | 2.-.-.- | IPT1 | 18296751, 9368028
inositolphosphotransferase (PI (1-16:0, 2-18:1) MIPC-B (C26)) | mannosylinositol phosphorylceramide B (C26) [Golgi] + 1-phosphatidyl-1D-myo-inositol (1-16:0, 2-18:1) [Golgi membrane] => inositol phosphomannosylinositol phosphoceramide B (C26) [Golgi] + diglyceride (1-16:0, 2-18:1) [Golgi membrane] | several | 2.-.-.- | IPT1 | 18296751, 9368028
inositolphosphotransferase (PI (1-16:1, 2-18:1) MIPC-B (C26)) | mannosylinositol phosphorylceramide B (C26) [Golgi] + 1-phosphatidyl-1D-myo-inositol (1-16:1, 2-18:1) [Golgi membrane] => inositol phosphomannosylinositol phosphoceramide B (C26) [Golgi] + diglyceride (1-16:1, 2-18:1) [Golgi membrane] | several | 2.-.-.- | IPT1 | 18296751, 9368028
inositolphosphotransferase (PI (1-18:0, 2-18:1) MIPC-B (C26)) | mannosylinositol phosphorylceramide B (C26) [Golgi] + 1-phosphatidyl-1D-myo-inositol (1-18:0, 2-18:1) [Golgi membrane] => inositol phosphomannosylinositol phosphoceramide B (C26) [Golgi] + diglyceride (1-18:0, 2-18:1) [Golgi membrane] | several | 2.-.-.- | IPT1 | 18296751, 9368028
inositolphosphotransferase (PI (1-18:1, 2-18:1) MIPC-B (C26)) | mannosylinositol phosphorylceramide B (C26) [Golgi] + 1-phosphatidyl-1D-myo-inositol (1-18:1, 2-18:1) [Golgi membrane] => inositol phosphomannosylinositol phosphoceramide B (C26) [Golgi] + diglyceride (1-18:1, 2-18:1) [Golgi membrane] | several | 2.-.-.- | IPT1 | 18296751, 9368028
inositolphosphotransferase (PI (1-16:0, 2-16:1) MIPC-C (C24)) | mannosylinositol phosphorylceramide C (C24) [Golgi] + 1-phosphatidyl-1D-myo-inositol (1-16:0, 2-16:1) [Golgi membrane] => inositol phosphomannosylinositol phosphoceramide C (C24) [Golgi] + diglyceride (1-16:0, 2-16:1) [Golgi membrane] | several | 2.-.-.- | IPT1 | 18296751, 9368028
inositolphosphotransferase (PI (1-16:1, 2-16:1) MIPC-C (C24)) | mannosylinositol phosphorylceramide C (C24) [Golgi] + 1-phosphatidyl-1D-myo-inositol (1-16:1, 2-16:1) [Golgi membrane] => inositol phosphomannosylinositol phosphoceramide C (C24) [Golgi] + diglyceride (1-16:1, 2-16:1) [Golgi membrane] | several | 2.-.-.- | IPT1 | 18296751, 9368028
inositolphosphotransferase (PI (1-18:0, 2-16:1) MIPC-C (C24)) | mannosylinositol phosphorylceramide C (C24) [Golgi] + 1-phosphatidyl-1D-myo-inositol (1-18:0, 2-16:1) [Golgi membrane] => inositol phosphomannosylinositol phosphoceramide C (C24) [Golgi] + diglyceride (1-18:0, 2-16:1) [Golgi membrane] | several | 2.-.-.- | IPT1 | 18296751, 9368028
inositolphosphotransferase (PI (1-18:1, 2-16:1) MIPC-C (C24)) | mannosylinositol phosphorylceramide C (C24) [Golgi] + 1-phosphatidyl-1D-myo-inositol (1-18:1, 2-16:1) [Golgi membrane] => inositol phosphomannosylinositol phosphoceramide C (C24) [Golgi] + diglyceride (1-18:1, 2-16:1) [Golgi membrane] | several | 2.-.-.- | IPT1 | 18296751, 9368028
inositolphosphotransferase (PI (1-16:0, 2-18:1) MIPC-C (C24)) | mannosylinositol phosphorylceramide C (C24) [Golgi] + 1-phosphatidyl-1D-myo-inositol (1-16:0, 2-18:1) [Golgi membrane] => inositol phosphomannosylinositol phosphoceramide C (C24) [Golgi] + diglyceride (1-16:0, 2-18:1) [Golgi membrane] | several | 2.-.-.- | IPT1 | 18296751, 9368028
inositolphosphotransferase (PI (1-16:1, 2-18:1) MIPC-C (C24)) | mannosylinositol phosphorylceramide C (C24) [Golgi] + 1-phosphatidyl-1D-myo-inositol (1-16:1, 2-18:1) [Golgi membrane] => inositol phosphomannosylinositol phosphoceramide C (C24) [Golgi] + diglyceride (1-16:1, 2-18:1) [Golgi membrane] | several | 2.-.-.- | IPT1 | 18296751, 9368028
inositolphosphotransferase (PI (1-18:0, 2-18:1) MIPC-C (C24)) | mannosylinositol phosphorylceramide C (C24) [Golgi] + 1-phosphatidyl-1D-myo-inositol (1-18:0, 2-18:1) [Golgi membrane] => inositol phosphomannosylinositol phosphoceramide C (C24) [Golgi] + diglyceride (1-18:0, 2-18:1) [Golgi membrane] | several | 2.-.-.- | IPT1 | 18296751, 9368028
inositolphosphotransferase (PI (1-18:1, 2-18:1) MIPC-C (C24)) | mannosylinositol phosphorylceramide C (C24) [Golgi] + 1-phosphatidyl-1D-myo-inositol (1-18:1, 2-18:1) [Golgi membrane] => inositol phosphomannosylinositol phosphoceramide C (C24) [Golgi] + diglyceride (1-18:1, 2-18:1) [Golgi membrane] | several | 2.-.-.- | IPT1 | 18296751, 9368028
inositolphosphotransferase (PI (1-16:0, 2-16:1) MIPC-C (C26)) | mannosylinositol phosphorylceramide C (C26) [Golgi] + 1-phosphatidyl-1D-myo-inositol (1-16:0, 2-16:1) [Golgi membrane] => inositol phosphomannosylinositol phosphoceramide C (C26) [Golgi] + diglyceride (1-16:0, 2-16:1) [Golgi membrane] | several | 2.-.-.- | IPT1 | 18296751, 9368028
inositolphosphotransferase (PI (1-16:1, 2-16:1) MIPC-C (C26)) | mannosylinositol phosphorylceramide C (C26) [Golgi] + 1-phosphatidyl-1D-myo-inositol (1-16:1, 2-16:1) [Golgi membrane] => inositol phosphomannosylinositol phosphoceramide C (C26) [Golgi] + diglyceride (1-16:1, 2-16:1) [Golgi membrane] | several | 2.-.-.- | IPT1 | 18296751, 9368028
inositolphosphotransferase (PI (1-18:0, 2-16:1) MIPC-C (C26)) | mannosylinositol phosphorylceramide C (C26) [Golgi] + 1-phosphatidyl-1D-myo-inositol (1-18:0, 2-16:1) [Golgi membrane] => inositol phosphomannosylinositol phosphoceramide C (C26) [Golgi] + diglyceride (1-18:0, 2-16:1) [Golgi membrane] | several | 2.-.-.- | IPT1 | 18296751, 9368028
inositolphosphotransferase (PI (1-18:1, 2-16:1) MIPC-C (C26)) | mannosylinositol phosphorylceramide C (C26) [Golgi] + 1-phosphatidyl-1D-myo-inositol (1-18:1, 2-16:1) [Golgi membrane] => inositol phosphomannosylinositol phosphoceramide C (C26) [Golgi] + diglyceride (1-18:1, 2-16:1) [Golgi membrane] | several | 2.-.-.- | IPT1 | 18296751, 9368028
inositolphosphotransferase (PI (1-16:0, 2-18:1) MIPC-C (C26)) | mannosylinositol phosphorylceramide C (C26) [Golgi] + 1-phosphatidyl-1D-myo-inositol (1-16:0, 2-18:1) [Golgi membrane] => inositol phosphomannosylinositol phosphoceramide C (C26) [Golgi] + diglyceride (1-16:0, 2-18:1) [Golgi membrane] | several | 2.-.-.- | IPT1 | 18296751, 9368028
inositolphosphotransferase (PI (1-16:1, 2-18:1) MIPC-C (C26)) | mannosylinositol phosphorylceramide C (C26) [Golgi] + 1-phosphatidyl-1D-myo-inositol (1-16:1, 2-18:1) [Golgi membrane] => inositol phosphomannosylinositol phosphoceramide C (C26) [Golgi] + diglyceride (1-16:1, 2-18:1) [Golgi membrane] | several | 2.-.-.- | IPT1 | 18296751, 9368028
inositolphosphotransferase (PI (1-18:0, 2-18:1) MIPC-C (C26)) | mannosylinositol phosphorylceramide C (C26) [Golgi] + 1-phosphatidyl-1D-myo-inositol (1-18:0, 2-18:1) [Golgi membrane] => inositol phosphomannosylinositol phosphoceramide C (C26) [Golgi] + diglyceride (1-18:0, 2-18:1) [Golgi membrane] | several | 2.-.-.- | IPT1 | 18296751, 9368028
inositolphosphotransferase (PI (1-18:1, 2-18:1) MIPC-C (C26)) | mannosylinositol phosphorylceramide C (C26) [Golgi] + 1-phosphatidyl-1D-myo-inositol (1-18:1, 2-18:1) [Golgi membrane] => inositol phosphomannosylinositol phosphoceramide C (C26) [Golgi] + diglyceride (1-18:1, 2-18:1) [Golgi membrane] | several | 2.-.-.- | IPT1 | 18296751, 9368028
inositolphosphotransferase (PI (1-16:0, 2-16:1) MIPC-D (C24)) | mannosylinositol phosphorylceramide D (C24) [Golgi] + 1-phosphatidyl-1D-myo-inositol (1-16:0, 2-16:1) [Golgi membrane] => inositol phosphomannosylinositol phosphoceramide D (C24) [Golgi] + diglyceride (1-16:0, 2-16:1) [Golgi membrane] | several | 2.-.-.- | IPT1 | 18296751, 9368028
inositolphosphotransferase (PI (1-16:1, 2-16:1) MIPC-D (C24)) | mannosylinositol phosphorylceramide D (C24) [Golgi] + 1-phosphatidyl-1D-myo-inositol (1-16:1, 2-16:1) [Golgi membrane] => inositol phosphomannosylinositol phosphoceramide D (C24) [Golgi] + diglyceride (1-16:1, 2-16:1) [Golgi membrane] | several | 2.-.-.- | IPT1 | 18296751, 9368028
inositolphosphotransferase (PI (1-18:0, 2-16:1) MIPC-D (C24)) | mannosylinositol phosphorylceramide D (C24) [Golgi] + 1-phosphatidyl-1D-myo-inositol (1-18:0, 2-16:1) [Golgi membrane] => inositol phosphomannosylinositol phosphoceramide D (C24) [Golgi] + diglyceride (1-18:0, 2-16:1) [Golgi membrane] | several | 2.-.-.- | IPT1 | 18296751, 9368028
inositolphosphotransferase (PI (1-18:1, 2-16:1) MIPC-D (C24)) | mannosylinositol phosphorylceramide D (C24) [Golgi] + 1-phosphatidyl-1D-myo-inositol (1-18:1, 2-16:1) [Golgi membrane] => inositol phosphomannosylinositol phosphoceramide D (C24) [Golgi] + diglyceride (1-18:1, 2-16:1) [Golgi membrane] | several | 2.-.-.- | IPT1 | 18296751, 9368028
inositolphosphotransferase (PI (1-16:0, 2-18:1) MIPC-D (C24)) | mannosylinositol phosphorylceramide D (C24) [Golgi] + 1-phosphatidyl-1D-myo-inositol (1-16:0, 2-18:1) [Golgi membrane] => inositol phosphomannosylinositol phosphoceramide D (C24) [Golgi] + diglyceride (1-16:0, 2-18:1) [Golgi membrane] | several | 2.-.-.- | IPT1 | 18296751, 9368028
inositolphosphotransferase (PI (1-16:1, 2-18:1) MIPC-D (C24)) | mannosylinositol phosphorylceramide D (C24) [Golgi] + 1-phosphatidyl-1D-myo-inositol (1-16:1, 2-18:1) [Golgi membrane] => inositol phosphomannosylinositol phosphoceramide D (C24) [Golgi] + diglyceride (1-16:1, 2-18:1) [Golgi membrane] | several | 2.-.-.- | IPT1 | 18296751, 9368028
inositolphosphotransferase (PI (1-18:0, 2-18:1) MIPC-D (C24)) | mannosylinositol phosphorylceramide D (C24) [Golgi] + 1-phosphatidyl-1D-myo-inositol (1-18:0, 2-18:1) [Golgi membrane] => inositol phosphomannosylinositol phosphoceramide D (C24) [Golgi] + diglyceride (1-18:0, 2-18:1) [Golgi membrane] | several | 2.-.-.- | IPT1 | 18296751, 9368028
inositolphosphotransferase (PI (1-18:1, 2-18:1) MIPC-D (C24)) | mannosylinositol phosphorylceramide D (C24) [Golgi] + 1-phosphatidyl-1D-myo-inositol (1-18:1, 2-18:1) [Golgi membrane] => inositol phosphomannosylinositol phosphoceramide D (C24) [Golgi] + diglyceride (1-18:1, 2-18:1) [Golgi membrane] | several | 2.-.-.- | IPT1 | 18296751, 9368028
inositolphosphotransferase (PI (1-16:0, 2-16:1) MIPC-D (C26)) | mannosylinositol phosphorylceramide D (C26) [Golgi] + 1-phosphatidyl-1D-myo-inositol (1-16:0, 2-16:1) [Golgi membrane] => inositol phosphomannosylinositol phosphoceramide D (C26) [Golgi] + diglyceride (1-16:0, 2-16:1) [Golgi membrane] | several | 2.-.-.- | IPT1 | 18296751, 9368028
inositolphosphotransferase (PI (1-16:1, 2-16:1) MIPC-D (C26)) | mannosylinositol phosphorylceramide D (C26) [Golgi] + 1-phosphatidyl-1D-myo-inositol (1-16:1, 2-16:1) [Golgi membrane] => inositol phosphomannosylinositol phosphoceramide D (C26) [Golgi] + diglyceride (1-16:1, 2-16:1) [Golgi membrane] | several | 2.-.-.- | IPT1 | 18296751, 9368028
inositolphosphotransferase (PI (1-18:0, 2-16:1) MIPC-D (C26)) | mannosylinositol phosphorylceramide D (C26) [Golgi] + 1-phosphatidyl-1D-myo-inositol (1-18:0, 2-16:1) [Golgi membrane] => inositol phosphomannosylinositol phosphoceramide D (C26) [Golgi] + diglyceride (1-18:0, 2-16:1) [Golgi membrane] | several | 2.-.-.- | IPT1 | 18296751, 9368028
inositolphosphotransferase (PI (1-18:1, 2-16:1) MIPC-D (C26)) | mannosylinositol phosphorylceramide D (C26) [Golgi] + 1-phosphatidyl-1D-myo-inositol (1-18:1, 2-16:1) [Golgi membrane] => inositol phosphomannosylinositol phosphoceramide D (C26) [Golgi] + diglyceride (1-18:1, 2-16:1) [Golgi membrane] | several | 2.-.-.- | IPT1 | 18296751, 9368028
inositolphosphotransferase (PI (1-16:0, 2-18:1) MIPC-D (C26)) | mannosylinositol phosphorylceramide D (C26) [Golgi] + 1-phosphatidyl-1D-myo-inositol (1-16:0, 2-18:1) [Golgi membrane] => inositol phosphomannosylinositol phosphoceramide D (C26) [Golgi] + diglyceride (1-16:0, 2-18:1) [Golgi membrane] | several | 2.-.-.- | IPT1 | 18296751, 9368028
inositolphosphotransferase (PI (1-16:1, 2-18:1) MIPC-D (C26)) | mannosylinositol phosphorylceramide D (C26) [Golgi] + 1-phosphatidyl-1D-myo-inositol (1-16:1, 2-18:1) [Golgi membrane] => inositol phosphomannosylinositol phosphoceramide D (C26) [Golgi] + diglyceride (1-16:1, 2-18:1) [Golgi membrane] | several | 2.-.-.- | IPT1 | 18296751, 9368028
inositolphosphotransferase (PI (1-18:0, 2-18:1) MIPC-D (C26)) | mannosylinositol phosphorylceramide D (C26) [Golgi] + 1-phosphatidyl-1D-myo-inositol (1-18:0, 2-18:1) [Golgi membrane] => inositol phosphomannosylinositol phosphoceramide D (C26) [Golgi] + diglyceride (1-18:0, 2-18:1) [Golgi membrane] | several | 2.-.-.- | IPT1 | 18296751, 9368028
inositolphosphotransferase (PI (1-18:1, 2-18:1) MIPC-D (C26)) | mannosylinositol phosphorylceramide D (C26) [Golgi] + 1-phosphatidyl-1D-myo-inositol (1-18:1, 2-18:1) [Golgi membrane] => inositol phosphomannosylinositol phosphoceramide D (C26) [Golgi] + diglyceride (1-18:1, 2-18:1) [Golgi membrane] | several | 2.-.-.- | IPT1 | 18296751, 9368028